KBase model GCF_000266885.1: Peptidoglycan biosynthesis
Organism: Turneriella parva DSM 21527
7 reactions and 4 genes.
The model file names no subsystems; reactions are grouped by the subsystem or pathway that their identifiers have in BiGG, VMH, KEGG or MetaCyc, so a group may be only a fragment of its pathway.

- H2O + Bactoprenyl diphosphate → Phosphate + 2 H+ + Undecaprenylphosphate in the cytosol. Undecaprenyl-diphosphate phosphohydrolase (EC 3.6.1.27), encoded by TURPA_RS09540.
- Undecaprenylphosphate + UDPMurAc(oyl-L-Ala-D-gamma-Glu-L-Lys-D-Ala-D-Ala) ⇌ UMP + MurAc(oyl-L-Ala-D-gamma-Glu-L-Lys-D-Ala-D-Ala)-diphospho- undecaprenol in the cytosol. UDPMurAc(oyl-L-Ala-D-gamma-Glu-L-Lys-D-Ala-D-Ala):undecaprenyl-phosphate phospho-N-acetylmuramoyl-pentapeptide-transferase (EC 2.7.8.13), encoded by TURPA_RS00305.
- Undecaprenylphosphate + UDP-N-acetylmuramoyl-L-alanyl-D-glutamyl-6-carboxy-L-lysyl-D-alanyl- D-alanine ⇌ UMP + Undecaprenyl-diphospho-N-acetylmuramoyl-L-alanyl-D-glutamyl-meso-2-6-diaminopimeloyl-D-alanyl-D-alanine in the cytosol. UDP-N-acetylmuramoyl-L-alanyl-gamma-D-glutamyl-meso-2,6-diaminopimeloyl-D-alanyl-D-alanine:undecaprenyl-phosphate phospho-N-acetylmuramoyl-pentapeptide-transferase (EC 2.7.8.13), encoded by TURPA_RS00305.
- UDP-N-acetylglucosamine + Undecaprenyl-diphospho-N-acetylmuramoyl-L-alanyl-D-glutamyl-meso-2-6-diaminopimeloyl-D-alanyl-D-alanine ⇌ UDP + Undecaprenyl-diphospho-N-acetylmuramoyl--N-acetylglucosamine-L-ala-D-glu-meso-2-6-diaminopimeloyl-D-ala-D-ala in the cytosol. UDP-N-acetyl-D-glucosamine:undecaprenyl-diphospho-N-acetylmuramoyl-L-alanyl-gamma-D-glutamyl-meso-2,6-diaminopimeloyl-D-alanyl-D-alanine 4-beta-N-acetylglucosaminlytransferase (EC 2.4.1.227), encoded by TURPA_RS15805.
- ATP + NH3 + Undecaprenyl-diphospho-N-acetylmuramoyl--N-acetylglucosamine-L-ala-D-glu-meso-2-6-diaminopimeloyl-D-ala-D-ala → ADP + Phosphate + H+ + Undecaprenyl-diphospho-N-acetylmuramoyl-(N-acetylglucosamine)-L-alanyl-D-glutaminyl-meso-2,6-diaminopimeloyl-D-alanyl-D-alanine in the cytosol. Undecaprenyl-diphospho-N-acetylmuramoyl-(N-acetylglucosamine)- (EC 6.3.1.2), encoded by TURPA_RS20060.
- UDP-N-acetylglucosamine + MurAc(oyl-L-Ala-D-gamma-Glu-L-Lys-D-Ala-D-Ala)-diphospho- undecaprenol ⇌ UDP + Undecaprenyl-diphospho-N-acetylmuramoyl-(N-acetylglucosamine)-L-alanyl-gamma-D-glutamyl-L-lysyl-D-alanyl-D-alanine in the cytosol. UDP-N-acetyl-D-glucosamine:N-acetyl-alpha-D-muramyl(oyl-L-Ala-gamma-D-Glu-L-Lys-D-Ala-D-Ala)-diphosphoundecaprenol 4-beta-N-acetylglucosaminlytransferase (EC 2.4.1.227), encoded by TURPA_RS15805.
- ATP + NH3 + Undecaprenyl-diphospho-N-acetylmuramoyl-(N-acetylglucosamine)-L-alanyl-gamma-D-glutamyl-L-lysyl-D-alanyl-D-alanine → ADP + Phosphate + H+ + Undecaprenyl-diphospho-N-acetylmuramoyl-(N-acetylglucosamine)-L-alanyl-D-isoglutaminyl-L-lysyl-D-alanyl-D-alanine in the cytosol. Undecaprenyl-diphospho-N-acetylmuramoyl-(N-acetylglucosamine)-L-alanyl-gamma-D-glutamyl-L-lysyl-D-alanyl-D-alanine:ammonia ligase (ADP-forming) (EC 6.3.5.-), encoded by TURPA_RS20060.

Genes: TURPA_RS15805, TURPA_RS00305, TURPA_RS20060, TURPA_RS09540